One subsystem of SR (SysBioChalmers/EnzymeConstrained_humanModels), a genome-scale metabolic model of Homo sapiens: 42 reactions and 39 genes.

- H+ + oxalosuccinate -> AKG + CO2 in the cytosol. HMR_4111 (EC 1.1.1.42), encoded by IDH1. PMID 16489927, 9866202.
- H+ + oxalosuccinate -> AKG + CO2 in the mitochondria. HMR_4112 (EC 1.1.1.42), encoded by IDH1. PMID 16489927, 9866202.
- AKG + H+ + thiamin-PP -> 3-carboxy-1-hydroxypropyl-ThPP + CO2 in the mitochondria. HMR_4209 (EC 1.2.4.2), encoded by OGDH or DHTKD1. PMID 10676873, 3207422.
- 3-carboxy-1-hydroxypropyl-ThPP + lipoamide -> S-succinyldihydrolipoamide + thiamin-PP in the mitochondria. HMR_6413 (EC 1.2.4.2), encoded by OGDH or DHTKD1. PMID 10676873.
- CoA + S-succinyldihydrolipoamide <-> dihydrolipoamide + succinyl-CoA in the mitochondria. HMR_6414 (EC 2.3.1.61), encoded by DLST. PMID 8076640, 9620315.
- acetoacetate + succinyl-CoA -> acetoacetyl-CoA + succinate in the mitochondria. HMR_3787 (EC 2.8.3.5), encoded by OXCT1 or OXCT2. PMID 8751852.
- CoA + GTP + succinate <-> GDP + Pi + succinyl-CoA in the mitochondria. HMR_4147 (EC 6.2.1.4), encoded by (SUCLG1 and SUCLG2) or (SUCLA2 and SUCLG1). PMID 2943604, 3422742, 3956747, 9765291.
- ADP + Pi + succinyl-CoA <-> ATP + CoA + succinate in the mitochondria. HMR_4152 (EC 6.2.1.5), encoded by (SUCLG1 and SUCLG2) or (SUCLA2 and SUCLG1). PMID 2943604, 3956747, 9765291.
- fumarate + ubiquinol <-> succinate + ubiquinone in the mitochondria. HMR_4652 (EC 1.3.5.1), encoded by SDHA and SDHB and SDHC and SDHD. PMID 2843227.
- FADH2 + fumarate <-> FAD + succinate in the mitochondria. HMR_8743 (EC 1.3.5.1), encoded by SDHA and SDHB and SDHC and SDHD.
- AKG + CoA + NAD+ -> CO2 + NADH + succinyl-CoA in the mitochondria. HMR_5297 (EC 1.2.4.2), encoded by DLD and OGDH and DLST. PMID 18004749, 18206986, 3207422.
- AKG + H+ + lipoamide -> CO2 + S-succinyldihydrolipoamide in the mitochondria. HMR_6411 (EC 1.2.4.2), encoded by OGDH or DHTKD1. PMID 10676873.
- H+ + oxalosuccinate -> AKG + CO2 in the peroxisome. HMR_4113 (EC 1.1.1.42), encoded by IDH1. PMID 16489927, 9866202.
- ATP + citrate + CoA -> acetyl-CoA + ADP + OAA + Pi in the cytosol. HMR_4149 (EC 2.3.3.8), encoded by ACLY. PMID 1371749, 7417478.
- H+ + NADH + OAA <-> malate + NAD+ in the cytosol. HMR_4139 (EC 1.1.1.37), encoded by MDH1. PMID 6625603, 7305925.
- fumarate + H2O <-> malate in the cytosol. HMR_4408 (EC 4.2.1.2), encoded by FH. PMID 7287666.
- fumarate + H2O <-> malate in the mitochondria. HMR_4410 (EC 4.2.1.2), encoded by FH. PMID 7287666.
- H+ + NADH + OAA <-> malate + NAD+ in the mitochondria. HMR_4141 (EC 1.1.1.37), encoded by MDH2. PMID 6625603, 7305925.
- citrate <-> isocitrate in the cytosol. HMR_4454 (EC 4.2.1.3), encoded by ACO1 or IREB2. PMID 15263083, 16511074.
- isocitrate + NADP+ -> AKG + CO2 + NADPH in the cytosol. HMR_0710 (EC 1.1.1.42), encoded by IDH1. PMID 10521434, 15173171.
- H+ + NADPH + oxalosuccinate <-> isocitrate + NADP+ in the cytosol. HMR_4585 (EC 1.1.1.42), encoded by IDH1. PMID 10521434, 16489927, 9866202.
- cis-aconitate + H2O <-> citrate in the mitochondria. HMR_4458 (EC 4.2.1.3), encoded by ACO2 or ACO1. PMID 15263083, 16511074.
- citrate + CoA + H+ <-> acetyl-CoA + H2O + OAA in the mitochondria. HMR_4145 (EC 2.3.3.1, 2.3.3.3), encoded by CS. PMID 12549038.
- citrate <-> isocitrate in the mitochondria. HMR_4456 (EC 4.2.1.3), encoded by ACO2 or ACO1. PMID 15263083, 16511074.
- isocitrate + NAD+ -> AKG + CO2 + NADH in the mitochondria. HMR_3957 (EC 1.1.1.41), encoded by IDH3G or IDH3B or IDH3A.
- isocitrate + NADP+ -> AKG + CO2 + NADPH in the mitochondria. HMR_3958 (EC 1.1.1.42), encoded by IDH1.
- H+ + NADPH + oxalosuccinate <-> isocitrate + NADP+ in the mitochondria. HMR_4586 (EC 1.1.1.42), encoded by IDH1. PMID 10521434, 16489927, 9866202.
- H+ + NADH + oxalosuccinate <-> isocitrate + NAD+ in the mitochondria. HMR_4588 (EC 1.1.1.42), encoded by IDH1. PMID 10521434, 16489927, 18484410, 9866202.
- cis-aconitate + H2O <-> isocitrate in the mitochondria. HMR_4589 (EC 4.2.1.3), encoded by ACO2 or ACO1. PMID 15263083, 16511074.
- citrate -> acetate + OAA in the mitochondria. HMR_5294 (EC 4.1.-.-), encoded by CLYBL. PMID 11741334.
- H+ + hydroxypyruvate + NADPH -> glycerate + NADP+ in the cytosol. HMR_4465 (EC 1.1.1.79, 1.1.1.81), encoded by GRHPR. PMID 2689175, 4835376, 8120891, 9463747.
- H+ + NADPH + oxalosuccinate <-> isocitrate + NADP+ in the peroxisome. HMR_4587 (EC 1.1.1.42), encoded by IDH1. PMID 10521434, 16489927, 9866202.
- ATP + D-xylulose -> ADP + D-xylulose-1-phosphate + H+ in the cytosol. HMR_8772 (EC 2.7.1.3), encoded by KHK.
- D-xylulose-1-phosphate <-> DHAP + glycolaldehyde in the cytosol. HMR_8773 (EC 4.1.2.13), encoded by ALDOC or ALDOA or LOC112694756.
- glycolaldehyde + H2O + NAD+ -> glycolate + 2 H+ + NADH in the cytosol. HMR_8775 (EC 1.2.1.4, 1.2.1.5), encoded by ALDH3A2 or ALDH9A1 or ALDH1A3.
- H+ + hydroxypyruvate -> CO2 + glycolaldehyde in the mitochondria. HMR_8777, no gene assigned.
- glycolaldehyde + H2O + NAD+ -> glycolate + 2 H+ + NADH in the mitochondria. HMR_8778 (EC 1.2.1.3), encoded by ALDH3A2 or ALDH1B1 or ALDH9A1.
- glyoxalate + H+ + NADPH -> glycolate + NADP+ in the mitochondria. HMR_8779, encoded by GRHPR.
- glyoxalate + H2O + NAD+ -> 2 H+ + NADH + oxalate in the cytosol. HMR_8780 (EC 1.1.1.27), encoded by LDHB or UEVLD or LDHD.
- H+ + hydroxypyruvate + NADH -> glycerate + NAD+ in the cytosol. HMR_8782 (EC 1.1.1.79, 1.1.1.81), encoded by GRHPR.
- 3 H+ + 2 hydroxypyruvate + NADH -> NAD+ + 2 (S)-Glycerate in the cytosol. Hydroxypyruvate Reductase (NADH) (EC 1.1.1.27), encoded by (LDHB and LDHA) or LDHB or LDHA or LDHD. PMID 14635115, 5635456.
- citrate -> acetate + OAA in the cytosol. Citrate Lyase (EC 4.1.3.6), encoded by CLYBL. PMID 11741334.

Subsystem: Tricarboxylic acid cycle and glyoxylate/dicarboxylate metabolism